One subsystem of s_thermophilus_LMD_9 (BioSystemsUM/lab_models), a genome-scale metabolic model of an organism or community that the file does not name: 3 reactions and 3 genes.

1. Glycine hydroxymethyltransferase  reversible, EC 2.1.2.1
   Glycine + 5,10-Methylenetetrahydrofolate + H2O ⇌ 5,6,7,8-Tetrahydrofolate + L-Serine  (cytoplasm)
   Genes: STER_0121

2. Asparaginase, EC 3.5.1.1
   H2O + L-Asparagine → H+ + Ammonium + L-Aspartate  (cytoplasm)
   Genes: STER_1925

3. Asparagine synthetase, EC 6.3.1.1
   ATP + Ammonium + L-Aspartate → AMP + Diphosphate + L-Asparagine  (cytoplasm)
   Genes: STER_1708

Genes: STER_1925, STER_1708, STER_0121

Subsystem: Cyanoamino acid metabolism